One subsystem of S1SBMLmodel (Benjamin-Reyes-S/MitoCore-curation-workflow), a genome-scale metabolic model of Homo sapiens: 3 reactions and 13 genes.

reaction | equation | compartment | EC | gene rule | PMID
PCFLOPm phosphatidylcholine flippase | H2O [cytosol] + ATP [cytosol] + Phosphatidylcholine [cytosol] → H [cytosol] + ADP [cytosol] + Orthophosphate [cytosol] + Phosphatidylcholine [mitochondrion] | several | - | (ATP8A1 and CDC50A) or (ATP8A1 and CDC50B) or (ATP8B2 and CDC50A) or (ATP8B2 and CDC50B) or (ATP8B1 and CDC50A) or (ATP8B1 and CDC50B) or (ATP8B4 and CDC50A) or (ATP8B4 and CDC50B) or (ATP9A and CDC50A) or (ATP9A and CDC50B) or (ATP9B and CDC50A) or (ATP9B and CDC50B) or (ATP10A and CDC50A) or (ATP10A and CDC50B) or (ATP10D and CDC50A) or (ATP10D and CDC50B) or (ATP11A and CDC50A) or (ATP11A and CDC50B) or (ATP11B and CDC50A) or (ATP11B and CDC50B) or (ATP11C and CDC50A) or (ATP11C and CDC50B) | -
PSFLIPm phosphatidylserine flippase | H2O [cytosol] + ATP [cytosol] + Phosphatidylserine [cytosol] → H [cytosol] + ADP [cytosol] + Orthophosphate [cytosol] + Phosphatidylserine [mitochondrion] | several | - | (ATP8A1 and CDC50A) or (ATP8A1 and CDC50B) or (ATP8B2 and CDC50A) or (ATP8B2 and CDC50B) or (ATP8B1 and CDC50A) or (ATP8B1 and CDC50B) or (ATP8B4 and CDC50A) or (ATP8B4 and CDC50B) or (ATP9A and CDC50A) or (ATP9A and CDC50B) or (ATP9B and CDC50A) or (ATP9B and CDC50B) or (ATP10A and CDC50A) or (ATP10A and CDC50B) or (ATP10D and CDC50A) or (ATP10D and CDC50B) or (ATP11A and CDC50A) or (ATP11A and CDC50B) or (ATP11B and CDC50A) or (ATP11B and CDC50B) or (ATP11C and CDC50A) or (ATP11C and CDC50B) | -
PEFLIPm phosphatidylethanolamine flippase | H2O [cytosol] + ATP [cytosol] + Phosphatidylethanolamine [cytosol] → H [cytosol] + ADP [cytosol] + Orthophosphate [cytosol] + Phosphatidylethanolamine [mitochondrion] | several | - | (ATP8A1 and CDC50A) or (ATP8A1 and CDC50B) or (ATP8B2 and CDC50A) or (ATP8B2 and CDC50B) or (ATP8B1 and CDC50A) or (ATP8B1 and CDC50B) or (ATP8B4 and CDC50A) or (ATP8B4 and CDC50B) or (ATP9A and CDC50A) or (ATP9A and CDC50B) or (ATP9B and CDC50A) or (ATP9B and CDC50B) or (ATP10A and CDC50A) or (ATP10A and CDC50B) or (ATP10D and CDC50A) or (ATP10D and CDC50B) or (ATP11A and CDC50A) or (ATP11A and CDC50B) or (ATP11B and CDC50A) or (ATP11B and CDC50B) or (ATP11C and CDC50A) or (ATP11C and CDC50B) | -

Genes: ATP8A1, CDC50A, CDC50B, ATP8B2, ATP8B1, ATP8B4, ATP9A, ATP9B, ATP10A, ATP10D, ATP11A, ATP11B, ATP11C

Subsystem: Mitochondrial transport - lipids